Unassigned in Listeria grayi DSM 20601
Subsystem of AGORA 1.03 Listeria grayi DSM 20601, a genome-scale metabolic model of Listeria grayi DSM 20601. It holds 3 reactions and 2 genes.

- ATP + D-glycerate → 3-Phospho-D-glycerate + ADP + H+ in the cytosol. ATP:(R)-Glycerate 3-Phosphotransferase Ec:2.7.1.31, encoded by 525367.9.peg.2356.
- Isocitrate + NADP+ ⇌ oxalatosuccinate(3-) + H+ + NADPH in the cytosol. Isocitrate:NADP+ Oxidoreductase (Decarboxylating) Ec:1.1.1.42, encoded by 525367.9.peg.319.
- oxalatosuccinate(3-) + H+ → 2-Oxoglutarate + CO2 in the cytosol. Oxalosuccinate:NADP+ Oxidoreductase (Decarboxylating) Ec:1.1.1.42, encoded by 525367.9.peg.319.